One subsystem of Path2Models BMID000000141547, a genome-scale metabolic model of Bacillus subtilis subsp. subtilis str. RO-NN-1: 29 reactions and 21 genes.
The model assigns no subsystems; reactions are grouped by the KEGG pathway of their KEGG reaction, so a group may be only a fragment of its pathway. Arrows are two-way because the pipeline did not curate directions.

reaction | equation | compartment | EC | gene rule | PMID
L-serine hydro-lyase [adding 1-C-(indol-3-yl)glycerol 3-phosphate; L-tryptophan and glyceraldehyde-3-phosphate-forming] | H2O + D-glyceraldehyde 3-phosphate + L-tryptophan zwitterion <=> L-serine + (1S,2R)-1-C-(indol-3-yl)glycerol 3-phosphate(2-) | intracellular | 4.2.1.20 | I33_2323 or I33_2324 | -
(1S,2R)-1-C-(indol-3-yl)glycerol 3-phosphate D-glyceraldehyde-3-phosphate-lyase | indole + D-glyceraldehyde 3-phosphate <=> (1S,2R)-1-C-(indol-3-yl)glycerol 3-phosphate(2-) | intracellular | 4.1.2.8, 4.2.1.20 | I33_2323 | -
1-(2-Carboxyphenylamino)-1-deoxy-D-ribulose-5-phosphate carboxy-lyase(cyclizing) | H(+) + 1-(2-carboxylatophenylamino)-1-deoxy-D-ribulose 5-phosphate(3-) <=> CO(2) + H2O + (1S,2R)-1-C-(indol-3-yl)glycerol 3-phosphate(2-) | intracellular | 4.1.1.48 | I33_2326 | -
prephenate hydro-lyase (decarboxylating; phenylpyruvate-forming) | H(+) + prephenate <=> CO(2) + H2O + keto-phenylpyruvate | intracellular | 1.3.1.12, 4.2.1.51, 4.2.1.91 | I33_2838 | -
L-arogenate hydro-lyase (decarboxylating; L-phenylalanine-forming) | H(+) + L-arogenate(1-) <=> CO(2) + H2O + L-phenylalanine | intracellular | 4.2.1.51, 4.2.1.91 | I33_2838 | -
Prephenate:NAD+ oxidoreductase(decarboxylating) | prephenate + NAD(+) <=> NADH(2-) + CO(2) + 3-(4-hydroxyphenyl)pyruvate | intracellular | 1.3.1.12, 1.3.1.43, 1.3.1.52 | I33_2321 | -
L-tyrosine:2-oxoglutarate aminotransferase | 2-oxoglutarate + L-tyrosine zwitterion <=> 3-(4-hydroxyphenyl)pyruvate + L-glutamate | intracellular | 2.6.1.1, 2.6.1.5, 2.6.1.57, 2.6.1.9 | I33_1085 or I33_2297 or I33_2322 | -
Prephenate:NADP+ oxidoreductase(decarboxylating) | CO(2) + 3-(4-hydroxyphenyl)pyruvate + NADPH <=> NADP(+) + prephenate | intracellular | 1.3.1.13, 1.3.1.43 | I33_2321 | -
Shikimate:NADP+ 3-oxidoreductase | H(+) + NADPH + 3-Dehydroshikimate <=> NADP(+) + shikimate | intracellular | 1.1.1.25, 1.1.1.282 | I33_2653 | -
ATP:shikimate 3-phosphotransferase | H(+) + 3-phosphoshikimate + ADP <=> ATP + shikimate | intracellular | 2.7.1.71 | I33_0360 | -
Shikimate:pyrroloquinoline-quinone 3-oxidoreductase | 3-Dehydroshikimate + pyrroloquinoline quinol(3-) <=> pyrroloquinoline quinone + shikimate | intracellular | 1.1.5.8, 1.1.99.25 | I33_2653 | -
shikimate:NAD+ 3-oxidoreductase | H(+) + NADH(2-) + 3-Dehydroshikimate <=> shikimate + NAD(+) | intracellular | 1.1.1.-, 1.1.1.25, 1.1.1.282 | I33_2653 | -
L-phenylalanine:NAD+ oxidoreductase (deaminating) | H2O + NAD(+) + L-phenylalanine <=> H(+) + NADH(2-) + NH4(+) + keto-phenylpyruvate | intracellular | 1.4.1.20, 1.4.1.9 | I33_1085 or I33_2297 or I33_2322 | -
chorismate pyruvate-lyase (amino-accepting; anthranilate-forming) | H(+) + anthranilate + H2O + pyruvate <=> NH4(+) + chorismate(2-) | intracellular | 4.1.3.27 | I33_2328 | -
5-O-(1-Carboxyvinyl)-3-phosphoshikimate phosphate-lyase (chorismate-forming) | chorismate(2-) + phosphate <=> 5-O-(1-carboxylatovinyl)-3-phosphonatoshikimate | intracellular | 4.2.3.5 | I33_2331 | -
Phosphoenolpyruvate:3-phosphoshikimate 5-O-(1-carboxyvinyl)-transferase | 3-phosphoshikimate + phosphoenolpyruvate <=> 5-O-(1-carboxylatovinyl)-3-phosphonatoshikimate + phosphate | intracellular | 2.5.1.19 | I33_2320 | -
Chorismate pyruvate-lyase (amino-accepting) | H(+) + anthranilate + pyruvate + L-glutamate <=> chorismate(2-) + L-glutamine zwitterion | intracellular | 4.1.3.27 | I33_2328 | -
Chorismate pyruvatemutase | chorismate(2-) <=> prephenate | intracellular | 5.4.99.5 | I33_2329 or I33_2839 or I33_3029 | -
L-Phenylalanine:oxygen oxidoreductase (deaminating) | H2O + dioxygen + L-phenylalanine <=> NH4(+) + keto-phenylpyruvate + hydrogen peroxide | intracellular | 1.4.3.2 | I33_1085 or I33_2297 or I33_2322 | -
L-Tyrosine:oxygen oxidoreductase (deaminating) | H(+) + H2O + dioxygen + L-tyrosine zwitterion <=> H(+) + NH4(+) + 3-(4-hydroxyphenyl)pyruvate + hydrogen peroxide | intracellular | 1.4.3.2 | I33_1085 or I33_2297 or I33_2322 | -
L-tyrosine:pyruvate aminotransferase | pyruvate + L-tyrosine zwitterion <=> 3-(4-hydroxyphenyl)pyruvate + L-alanine zwitterion | intracellular | 2.6.1.58 | I33_1085 or I33_2297 or I33_2322 | -
L-phenylalanine:pyruvate aminotransferase | pyruvate + L-phenylalanine <=> keto-phenylpyruvate + L-alanine zwitterion | intracellular | 2.6.1.58 | I33_1085 or I33_2297 or I33_2322 | -
L-Phenylalanine:2-oxoglutarate aminotransferase | 2-oxoglutarate + L-phenylalanine <=> keto-phenylpyruvate + L-glutamate | intracellular | 2.6.1.1, 2.6.1.24, 2.6.1.42, 2.6.1.5, 2.6.1.57, 2.6.1.58, 2.6.1.60, 2.6.1.7, 2.6.1.9 | I33_2322 or I33_1085 or I33_2297 | -
L-serine hydro-lyase (adding indole; L-tryptophan-forming) | H2O + L-tryptophan zwitterion <=> indole + L-serine | intracellular | 4.2.1.122, 4.2.1.20 | I33_2324 or I33_2323 | -
Phosphoenolpyruvate:D-erythrose-4-phosphate C-(1-carboxyvinyl)transferase (phosphate hydrolysing, 2-carboxy-2-oxoethyl-forming) | H2O + D-erythrose 4-phosphate(2-) + phosphoenolpyruvate <=> 7-phospho-2-dehydro-3-deoxy-D-arabino-heptonate + phosphate | intracellular | 2.5.1.54, 4.1.2.15 | I33_3029 | -
2-Dehydro-3-deoxy-D-arabino-heptonate 7-phosphate phosphate-lyase (cyclyzing) | (-)-3-dehydroquinate + phosphate <=> 7-phospho-2-dehydro-3-deoxy-D-arabino-heptonate | intracellular | 4.2.3.4, 4.6.1.3 | I33_2330 | -
N-(5-Phospho-D-ribosyl)anthranilate:pyrophosphate phosphoribosyl-transferase | anthranilate + 5-phosphoribosyl diphosphate <=> diphosphate(3-) + N-(5-phosphonato-beta-D-ribosyl)anthranilate | intracellular | 2.4.2.18 | I33_2327 | -
N-(5-Phospho-beta-D-ribosyl)anthranilate ketol-isomerase | N-(5-phosphonato-beta-D-ribosyl)anthranilate <=> 1-(2-carboxylatophenylamino)-1-deoxy-D-ribulose 5-phosphate(3-) | intracellular | 5.3.1.24 | I33_2325 | -
3-Dehydroquinate hydro-lyase | H2O + 3-Dehydroshikimate <=> (-)-3-dehydroquinate | intracellular | 4.2.1.10 | I33_2373 or I33_2527 | -

Genes: I33_2323, I33_2324, I33_1085, I33_2297, I33_2322, I33_3029, I33_2331, I33_2326, I33_2325, I33_2327, I33_2328, I33_2329, I33_2839, I33_2838, I33_2321, I33_2320, I33_0360, I33_2653, I33_2373, I33_2527, I33_2330

Subsystem: Phenylalanine, tyrosine and tryptophan biosynthesis